Glycerophospholipid metabolism in Photorhabdus luminescens NBAII H75HRPL105 (part 2 of 2)
Subsystem of AGORA2 Photorhabdus luminescens NBAII H75HRPL105, a genome-scale metabolic model of Photorhabdus luminescens NBAII H75HRPL105, version 2.01. It holds 183 reactions and 35 genes.
Reactions are grouped by the subsystem they have in other AGORA2 strains.

reaction | equation | compartment | EC | gene rule | PMID
PGSAAI17: anteisoheptadecanoyl-CDPdiacylglycerolsn-glycerol-3-phosphate 3-phosphatidyltransferase | CDP-1,2-dianteisoheptadecanoylglycerol (14-methyl-hexadecanoyl, anteiso-C17) + Glycerol 3-phosphate -> CMP + proton + Phosphatidylglycerophosphate (14-methyl-hexadecanoyl, anteiso-C17) | cytoplasm | 2.7.8.5 | X537_RS05075 or X537_RS17190 | -
PGPPAI17: anteisoheptadecanoyl-Phosphatidylglycerophosphate phosphohydrolase | Water + Phosphatidylglycerophosphate (14-methyl-hexadecanoyl, anteiso-C17) -> Phosphatidylglycerol (14-methyl-hexadecanoyl, anteiso-C17) + hydrogenphosphate | cytoplasm | 3.1.3.27 | X537_RS00660 or X537_RS22355 | -
PSSAAI17: anteisoheptadecanoyl-CDPdiacylglycerol-serine O-phosphatidyltransferase | CDP-1,2-dianteisoheptadecanoylglycerol (14-methyl-hexadecanoyl, anteiso-C17) + L-serine -> CMP + proton + Phosphatidylserine (14-methyl-hexadecanoyl, anteiso-C17) | cytoplasm | 2.7.8.8 | X537_RS16805 | -
PSDAI17: anteisoheptadecanoyl-phosphatidylserine decarboxylase | proton + Phosphatidylserine (14-methyl-hexadecanoyl, anteiso-C17) -> Carbon dioxide + Phosphatidylethanolamine (14-methyl-hexadecanoyl, anteiso-C17) | cytoplasm | 4.1.1.65 | X537_RS18555 | -
G3PATI14: isotetradecanoyl-glycerol-3-phosphate O-acyltransferase | Glycerol 3-phosphate + proton + fa1coa,Iso-C14:0 CoA Isotetradecanoyl-CoA -> 1-isotetradecanoyl-sn-glycerol 3-phosphate (12-methyl-tridecanoyl, iso-C14) + Coenzyme A | cytoplasm | 2.3.1.15 | X537_RS11035 or (X537_RS04400 and X537_RS16535) | -
ACOAAGPATI14: isotetradecanoyl-1-acylglycerol-3-phosphate O-acyltransferase | 1-isotetradecanoyl-sn-glycerol 3-phosphate (12-methyl-tridecanoyl, iso-C14) + fa1coa,Iso-C14:0 CoA Isotetradecanoyl-CoA -> Coenzyme A + proton + 1,2-diisotetradecanoyl-sn-glycerol 3-phosphate (12-methyl-tridecanoyl, iso-C14) | cytoplasm | 2.3.1.51 | X537_RS17185 or X537_RS16675 | -
DASYNI14: isotetradecanoyl-phosphatidate cytidylyltransferase | CTP + proton + 1,2-diisotetradecanoyl-sn-glycerol 3-phosphate (12-methyl-tridecanoyl, iso-C14) -> CDP-1,2-diisotetradecanoylglycerol (12-methyl-tridecanoyl, iso-C14) + Diphosphate | cytoplasm | 2.7.7.41 | X537_RS17180 or X537_RS19350 | -
PGSAI14: isotetradecanoyl-CDPdiacylglycerolsn-glycerol-3-phosphate 3-phosphatidyltransferase | CDP-1,2-diisotetradecanoylglycerol (12-methyl-tridecanoyl, iso-C14) + Glycerol 3-phosphate -> CMP + proton + Phosphatidylglycerophosphate (12-methyltridecanoyl, iso-C14) | cytoplasm | 2.7.8.5 | X537_RS17190 or X537_RS05075 | -
PGPPI14: isotetradecanoyl-Phosphatidylglycerophosphate phosphohydrolase | Water + Phosphatidylglycerophosphate (12-methyltridecanoyl, iso-C14) -> Phosphatidylglycerol (12-methyltridecanoyl, iso-C14) + hydrogenphosphate | cytoplasm | 3.1.3.27 | X537_RS00660 or X537_RS22355 | -
PSSAI14: isotetradecanoyl-CDPdiacylglycerol-serine O-phosphatidyltransferase | CDP-1,2-diisotetradecanoylglycerol (12-methyl-tridecanoyl, iso-C14) + L-serine -> CMP + proton + Phosphatidylserine (12-methyl-tridecanoyl, iso-C14) | cytoplasm | 2.7.8.8 | X537_RS16805 | -
PSDI14: isotetradecanoyl-phosphatidylserine decarboxylase | proton + Phosphatidylserine (12-methyl-tridecanoyl, iso-C14) -> Carbon dioxide + Phosphatidylethanolamine (12-methyl-tridecanoyl, iso-C14) | cytoplasm | 4.1.1.65 | X537_RS18555 | -
G3PATI15: isopentadecanoyl-glycerol-3-phosphate O-acyltransferase | Glycerol 3-phosphate + proton + fa3coa,Iso-C15:0 CoA Isopentadecanoyl-CoA -> 1-isopentadecanoyl-sn-glycerol 3-phosphate (13-methyl-tetradecanoyl, iso-C15) + Coenzyme A | cytoplasm | 2.3.1.15 | X537_RS11035 or (X537_RS04400 and X537_RS16535) | -
ACOAAGPATI15: isopentadecanoyl-1-acylglycerol-3-phosphate O-acyltransferase | 1-isopentadecanoyl-sn-glycerol 3-phosphate (13-methyl-tetradecanoyl, iso-C15) + fa3coa,Iso-C15:0 CoA Isopentadecanoyl-CoA -> Coenzyme A + proton + 1,2-diisopentadecanoyl-sn-glycerol 3-phosphate (13-methyl-tetradecanoyl, iso-C15) | cytoplasm | 2.3.1.51 | X537_RS17185 or X537_RS16675 | -
DASYNI15: isopentadecanoyl-phosphatidate cytidylyltransferase | CTP + proton + 1,2-diisopentadecanoyl-sn-glycerol 3-phosphate (13-methyl-tetradecanoyl, iso-C15) -> CDP-1,2-diisopentadecanoylglycerol (13-methyl-tetradecanoyl, iso-C15) + Diphosphate | cytoplasm | 2.7.7.41 | X537_RS19350 or X537_RS17180 | -
PGSAI15: isopentadecanoyl-CDPdiacylglycerolsn-glycerol-3-phosphate 3-phosphatidyltransferase | CDP-1,2-diisopentadecanoylglycerol (13-methyl-tetradecanoyl, iso-C15) + Glycerol 3-phosphate -> CMP + proton + Phosphatidylglycerophosphate (13-methyltetradecanoyl, iso-C15) | cytoplasm | 2.7.8.5 | X537_RS05075 or X537_RS17190 | -
PGPPI15: isopentadecanoyl-Phosphatidylglycerophosphate phosphohydrolase | Water + Phosphatidylglycerophosphate (13-methyltetradecanoyl, iso-C15) -> Phosphatidylglycerol (13-methyltetradecanoyl, iso-C15) + hydrogenphosphate | cytoplasm | 3.1.3.27 | X537_RS00660 or X537_RS22355 | -
PSSAI15: isopentadecanoyl-CDPdiacylglycerol-serine O-phosphatidyltransferase | CDP-1,2-diisopentadecanoylglycerol (13-methyl-tetradecanoyl, iso-C15) + L-serine -> CMP + proton + Phosphatidylserine (13-methyl-tetradecanoyl, iso-C15) | cytoplasm | 2.7.8.8 | X537_RS16805 | -
PSDI15: isopentadecanoyl-phosphatidylserine decarboxylase | proton + Phosphatidylserine (13-methyl-tetradecanoyl, iso-C15) -> Carbon dioxide + Phosphatidylethanolamine (13-methyl-tetradecanoyl, iso-C15) | cytoplasm | 4.1.1.65 | X537_RS18555 | -
G3PATI16: isohexadecanoyl-glycerol-3-phosphate O-acyltransferase | Glycerol 3-phosphate + proton + fa6coa,Iso-C16:0 CoA Isohexadecanoyl-CoA -> 1-isohexadecanoyl-sn-glycerol 3-phosphate (14-methyl-pentadecanoyl, iso-C16) + Coenzyme A | cytoplasm | 2.3.1.15 | X537_RS11035 or (X537_RS04400 and X537_RS16535) | -
ACOAAGPATI16: isohexadecanoyl-1-acylglycerol-3-phosphate O-acyltransferase | 1-isohexadecanoyl-sn-glycerol 3-phosphate (14-methyl-pentadecanoyl, iso-C16) + fa6coa,Iso-C16:0 CoA Isohexadecanoyl-CoA -> Coenzyme A + proton + 1,2-diisohexadecanoyl-sn-glycerol 3-phosphate (14-methyl-pentadecanoyl, iso-C16) | cytoplasm | 2.3.1.51 | X537_RS17185 or X537_RS16675 | -
DASYNI16: isohexadecanoyl-phosphatidate cytidylyltransferase | CTP + proton + 1,2-diisohexadecanoyl-sn-glycerol 3-phosphate (14-methyl-pentadecanoyl, iso-C16) -> CDP-1,2-diisohexadecanoylglycerol (14-methyl-pentadecanoyl, iso-C16) + Diphosphate | cytoplasm | 2.7.7.41 | X537_RS19350 or X537_RS17180 | -
PGSAI16: isohexadecanoyl-CDPdiacylglycerolsn-glycerol-3-phosphate 3-phosphatidyltransferase | CDP-1,2-diisohexadecanoylglycerol (14-methyl-pentadecanoyl, iso-C16) + Glycerol 3-phosphate -> CMP + proton + Phosphatidylglycerophosphate (14-methylpentadecanoyl, iso-C16) | cytoplasm | 2.7.8.5 | X537_RS05075 or X537_RS17190 | -
PGPPI16: isohexadecanoyl-Phosphatidylglycerophosphate phosphohydrolase | Water + Phosphatidylglycerophosphate (14-methylpentadecanoyl, iso-C16) -> Phosphatidylglycerol (14-methylpentadecanoyl, iso-C16) + hydrogenphosphate | cytoplasm | 3.1.3.27 | X537_RS00660 or X537_RS22355 | -
PSSAI16: isohexadecanoyl-CDPdiacylglycerol-serine O-phosphatidyltransferase | CDP-1,2-diisohexadecanoylglycerol (14-methyl-pentadecanoyl, iso-C16) + L-serine -> CMP + proton + Phosphatidylserine (14-methyl-pentadecanoyl, iso-C16) | cytoplasm | 2.7.8.8 | X537_RS16805 | -
PSDI16: isohexadecanoyl-phosphatidylserine decarboxylase | proton + Phosphatidylserine (14-methyl-pentadecanoyl, iso-C16) -> Carbon dioxide + Phosphatidylethanolamine (14-methyl-pentadecanoyl, iso-C16) | cytoplasm | 4.1.1.65 | X537_RS18555 | -
G3PATI17: isoheptadecanoyl-glycerol-3-phosphate O-acyltransferase | Glycerol 3-phosphate + fa11coa, Iso-C17:0 CoA Isoheptadecanoyl-CoA -> 1-isoheptadecanoyl-sn-glycerol 3-phosphate (15-methyl-hexadecanoyl, iso-C17) + Coenzyme A | cytoplasm | 2.3.1.15 | X537_RS11035 or (X537_RS16535 and X537_RS04400) | -
ACOAAGPATI17: isoheptadecanoyl-1-acylglycerol-3-phosphate O-acyltransferase | 1-isoheptadecanoyl-sn-glycerol 3-phosphate (15-methyl-hexadecanoyl, iso-C17) + fa11coa, Iso-C17:0 CoA Isoheptadecanoyl-CoA -> Coenzyme A + 1,2-diisoheptadecanoyl-sn-glycerol 3-phosphate (15-methyl-hexadecanoyl, iso-C17) | cytoplasm | 2.3.1.51 | X537_RS17185 or X537_RS16675 | -
DASYNI17: isoheptadecanoyl-phosphatidate cytidylyltransferase | CTP + proton + 1,2-diisoheptadecanoyl-sn-glycerol 3-phosphate (15-methyl-hexadecanoyl, iso-C17) -> CDP-1,2-diisoheptadecanoylglycerol (15-methyl-hexadecanoyl, iso-C17) + Diphosphate | cytoplasm | 2.7.7.41 | X537_RS17180 or X537_RS19350 | -
PGSAI17: isoheptadecanoyl-CDPdiacylglycerolsn-glycerol-3-phosphate 3-phosphatidyltransferase | CDP-1,2-diisoheptadecanoylglycerol (15-methyl-hexadecanoyl, iso-C17) + Glycerol 3-phosphate -> CMP + proton + Phosphatidylglycerophosphate (15-methyl-hexadecanoyl, iso-C17) | cytoplasm | 2.7.8.5 | X537_RS05075 or X537_RS17190 | -
PGPPI17: isoheptadecanoyl-Phosphatidylglycerophosphate phosphohydrolase | Water + Phosphatidylglycerophosphate (15-methyl-hexadecanoyl, iso-C17) -> Phosphatidylglycerol (15-methyl-hexadecanoyl, iso-C17) + hydrogenphosphate | cytoplasm | 3.1.3.27 | X537_RS00660 or X537_RS22355 | -
PSSAI17: isoheptadecanoyl-CDPdiacylglycerol-serine O-phosphatidyltransferase | CDP-1,2-diisoheptadecanoylglycerol (15-methyl-hexadecanoyl, iso-C17) + L-serine -> CMP + proton + Phosphatidylserine (15-methyl-hexadecanoyl, iso-C17) | cytoplasm | 2.7.8.8 | X537_RS16805 | -
PSDI17: isoheptadecanoyl-phosphatidylserine decarboxylase | proton + Phosphatidylserine (15-methyl-hexadecanoyl, iso-C17) -> Carbon dioxide + Phosphatidylethanolamine (15-methyl-hexadecanoyl, iso-C17) | cytoplasm | 4.1.1.65 | X537_RS18555 | -
G3PCT: glycerol-3-phosphate cytidylyltransferase | CTP + Glycerol 3-phosphate + proton -> CDPglycerol + Diphosphate | cytoplasm | 2.7.7.39 | X537_RS06715 | -
G3PD1: Glycerol-3-Phosphate Dehydrogenase (NAD) | Glycerol 3-phosphate + Nicotinamide adenine dinucleotide <-> Dihydroxyacetone phosphate + proton + Nicotinamide adenine dinucleotide - reduced | cytoplasm | 1.1.1.94 | X537_RS06810 | -
ALKP: Alkaline Phosphatase | Dihydroxyacetone phosphate + Water -> glycerone + hydrogenphosphate | cytoplasm | 3.1.3.1 | X537_RS20285 | -
G3PD2: glycerol-3-phosphate dehydrogenase (NADP) | Glycerol 3-phosphate + Nicotinamide adenine dinucleotide phosphate -> Dihydroxyacetone phosphate + proton + Nicotinamide adenine dinucleotide phosphate - reduced | cytoplasm | 1.1.1.94 | X537_RS06810 | -
G3PD5: glycerol-3-phosphate dehydrogenase (ubiquinone-8) | Glycerol 3-phosphate + Ubiquinone-8 -> Dihydroxyacetone phosphate + Ubiquinol-8 | cytoplasm | 1.1.99.5 | X537_RS12700 | -
G3PD6: glycerol-3-phosphate dehydrogenase (menaquinone-8) | Glycerol 3-phosphate + Menaquinone 8 -> Dihydroxyacetone phosphate + Menaquinol 8 | cytoplasm | 1.1.99.5 | X537_RS12700 | -
G3PD7: glycerol-3-phosphate dehydrogenase (demethylmenaquinone-8) | 2-Demethylmenaquinone 8 + Glycerol 3-phosphate -> 2-Demethylmenaquinol 8 + Dihydroxyacetone phosphate | cytoplasm | 1.1.99.5 | X537_RS12700 | -
G3PD8i: glycerol 3 phosphate dehydrogenase FAD irreversible | Flavin adenine dinucleotide oxidized + Glycerol 3-phosphate -> Dihydroxyacetone phosphate + Flavin adenine dinucleotide reduced | cytoplasm | - | X537_RS12700 | -
PSSA140: Phosphatidylserine syntase (n-C14:0) | CDP-1,2-ditetradecanoylglycerol + L-serine -> CMP + proton + phosphatidylserine (ditetradecanoyl, n-C14:0) | cytoplasm | 2.7.8.8 | X537_RS16805 | -
PSD140: Phosphatidylserine decarboxylase (n-C14:0) | proton + phosphatidylserine (ditetradecanoyl, n-C14:0) -> Carbon dioxide + phosphatidylethanolamine (ditetradecanoyl, n-C14:0) | cytoplasm | 4.1.1.65 | X537_RS18555 | -
DAGK120: diacylglycerol kinase (n-C12:0) | 1,2-Diacyl-sn-glycerol (didodecanoyl, n-C12:0) + ATP -> ADP + proton + 1,2-didodecanoyl-sn-glycerol 3-phosphate | cytoplasm | 2.7.1.107 | X537_RS11040 | -
DAGK140: diacylglycerol kinase (n-C14:0) | 1,2-Diacyl-sn-glycerol (ditetradecanoyl, n-C14:0) + ATP -> ADP + proton + 1,2-ditetradecanoyl-sn-glycerol 3-phosphate | cytoplasm | 2.7.1.107 | X537_RS11040 | -
DAGK141: diacylglycerol kinase (n-C14:1) | 1,2-Diacyl-sn-glycerol (ditetradec-7-enoyl, n-C14:1) + ATP -> ADP + proton + 1,2-ditetradec-7-enoyl-sn-glycerol 3-phosphate | cytoplasm | 2.7.1.107 | X537_RS11040 | -
DAGK160: diacylglycerol kinase (n-C16:0) | 1,2-Diacyl-sn-glycerol (dihexadecanoyl, n-C16:0) + ATP -> ADP + proton + 1,2-dihexadecanoyl-sn-glycerol 3-phosphate | cytoplasm | 2.7.1.107 | X537_RS11040 | -
DAGK161: diacylglycerol kinase (n-C16:1) | 1,2-Diacyl-sn-glycerol (dihexadec-9-enoyl, n-C16:1) + ATP -> ADP + proton + 1,2-dihexadec-9-enoyl-sn-glycerol 3-phosphate | cytoplasm | 2.7.1.107 | X537_RS11040 | -
DAGK180: diacylglycerol kinase (n-C18:0) | 1,2-Diacyl-sn-glycerol (dioctadecanoyl, n-C18:0) + ATP -> ADP + proton + 1,2-dioctadecanoyl-sn-glycerol 3-phosphate | cytoplasm | 2.7.1.107 | X537_RS11040 | -
DAGK181: diacylglycerol kinase (n-C18:1) | 1,2-Diacyl-sn-glycerol (dioctadec-11-enoyl, n-C18:1) + ATP -> ADP + proton + 1,2-dioctadec-11-enoyl-sn-glycerol 3-phosphate | cytoplasm | 2.7.1.107 | X537_RS11040 | -
GPDDA1: Glycerophosphodiester Phosphodiesterase (Glycerophosphocholine) | sn-Glycero-3-phosphocholine + Water -> Choline + Glycerol 3-phosphate + proton | cytoplasm | 3.1.4.2, 3.1.4.46 | X537_RS19210 or X537_RS10240 | -
IAHDGK: anteisoheptadecanoyl-Diacylglycerol kinase | 1,2-Dianteisoheptadecanoyl-sn-glycerol + ATP -> ADP + proton + 1,2-dianteisoheptadecanoyl-sn-glycerol 3-phosphate (14-methyl-hexadecanoyl, anteiso-C17) | cytoplasm | 2.7.1.107 | X537_RS11040 | -
IAPDGK: anteisopentadecanoyl-Diacylglycerol kinase | 1,2-Dianteisopentadecanoyl-sn-glycerol + ATP -> ADP + proton + 1,2-dianteisopentadecanoyl-sn-glycerol 3-phosphate (12-methyl-tetradecanoyl, anteiso-C15) | cytoplasm | 2.7.1.107 | X537_RS11040 | -
IHDGK: isoheptadecanoyl-Diacylglycerol kinase | 1,2-Diisoheptadecanoyl-sn-glycerol + ATP -> ADP + proton + 1,2-diisoheptadecanoyl-sn-glycerol 3-phosphate (15-methyl-hexadecanoyl, iso-C17) | cytoplasm | 2.7.1.107 | X537_RS11040 | -
IHXDGK: isohexadecanoyl-Diacylglycerol kinase | 1,2-Diisohexadecanoyl-sn-glycerol + ATP -> ADP + proton + 1,2-diisohexadecanoyl-sn-glycerol 3-phosphate (14-methyl-pentadecanoyl, iso-C16) | cytoplasm | 2.7.1.107 | X537_RS11040 | -
IPDGK: isopentadecanoyl-Diacylglycerol kinase | 1,2-Diisopentadecanoyl-sn-glycerol + ATP -> ADP + proton + 1,2-diisopentadecanoyl-sn-glycerol 3-phosphate (13-methyl-tetradecanoyl, iso-C15) | cytoplasm | 2.7.1.107 | X537_RS11040 | -
ITDGK: isotetradecanoyl-Diacylglycerol kinase | 1,2-Diisotetradecanoyl-sn-glycerol + ATP -> ADP + proton + 1,2-diisotetradecanoyl-sn-glycerol 3-phosphate (12-methyl-tridecanoyl, iso-C14) | cytoplasm | 2.7.1.107 | X537_RS11040 | -
LPLIPAL1E120: Lysophospholipase L1 (2-acylglycerophosphoethanolamine, n-C12:0) | 1-Acyl-sn-glycero-3-phosphoethanolamine (n-C12:0) + Water -> laurate + sn-Glycero-3-phosphoethanolamine + proton | cytoplasm | 3.1.1.5 | X537_RS03980 | -
GPDDA2: Glycerophosphodiester phosphodiesterase (Glycerophosphoethanolamine) | sn-Glycero-3-phosphoethanolamine + Water -> Ethanolamine + Glycerol 3-phosphate + proton | cytoplasm | 3.1.4.46 | X537_RS19210 or X537_RS10240 | -
LPLIPAL1E140: Lysophospholipase L1 (2-acylglycerophosphoethanolamine, n-C14:0) | 1-Acyl-sn-glycero-3-phosphoethanolamine (n-C14:0) + Water -> sn-Glycero-3-phosphoethanolamine + proton + tetradecanoate (n-C14:0) | cytoplasm | 3.1.1.5 | X537_RS03980 | -
LPLIPAL1E141: Lysophospholipase L1 (2-acylglycerophosphoethanolamine, n-C14:1) | 1-Acyl-sn-glycero-3-phosphoethanolamine (n-C14:1) + Water -> sn-Glycero-3-phosphoethanolamine + proton + tetradecenoate (n-C14:1) | cytoplasm | 3.1.1.5 | X537_RS03980 | -
LPLIPAL1E160: Lysophospholipase L1 (2-acylglycerophosphoethanolamine, n-C16:0) | 1-Acyl-sn-glycero-3-phosphoethanolamine (n-C16:0) + Water -> sn-Glycero-3-phosphoethanolamine + proton + Hexadecanoate (n-C16:0) | cytoplasm | 3.1.1.5 | X537_RS03980 | -
LPLIPAL1E161: Lysophospholipase L1 (2-acylglycerophosphoethanolamine, n-C16:1) | 1-Acyl-sn-glycero-3-phosphoethanolamine (n-C16:1) + Water -> sn-Glycero-3-phosphoethanolamine + proton + Hexadecenoate (n-C16:1) | cytoplasm | 3.1.1.5 | X537_RS03980 | -
LPLIPAL1E180: Lysophospholipase L1 (2-acylglycerophosphoethanolamine, n-C18:0) | 1-Acyl-sn-glycero-3-phosphoethanolamine (n-C18:0) + Water -> sn-Glycero-3-phosphoethanolamine + proton + octadecanoate (n-C18:0) | cytoplasm | 3.1.1.5 | X537_RS03980 | -
LPLIPAL1E181: Lysophospholipase L1 (2-acylglycerophosphoethanolamine, n-C18:1) | 1-Acyl-sn-glycero-3-phosphoethanolamine (n-C18:1) + Water -> sn-Glycero-3-phosphoethanolamine + proton + octadecenoate (n-C18:1) | cytoplasm | 3.1.1.5 | X537_RS03980 | -
LPLIPAL1G120: Lysophospholipase L1 (2-acylglycerophosphoglycerol, n-C12:0) | 1-Acyl-sn-glycero-3-phosphoglycerol (n-C12:0) + Water -> laurate + Glycerophosphoglycerol + proton | cytoplasm | 3.1.1.5 | X537_RS03980 | -
GPDDA4: Glycerophosphodiester phosphodiesterase (Glycerophosphoglycerol) | Glycerophosphoglycerol + Water -> Glycerol 3-phosphate + Glycerol + proton | cytoplasm | 3.1.4.46 | X537_RS19210 or X537_RS10240 | -
LPLIPAL1G140: Lysophospholipase L1 (2-acylglycerophosphoglycerol, n-C14:0) | 1-Acyl-sn-glycero-3-phosphoglycerol (n-C14:0) + Water -> Glycerophosphoglycerol + proton + tetradecanoate (n-C14:0) | cytoplasm | 3.1.1.5 | X537_RS03980 | -
LPLIPAL1G141: Lysophospholipase L1 (2-acylglycerophosphoglycerol, n-C14:1) | 1-Acyl-sn-glycero-3-phosphoglycerol (n-C14:1) + Water -> Glycerophosphoglycerol + proton + tetradecenoate (n-C14:1) | cytoplasm | 3.1.1.5 | X537_RS03980 | -
LPLIPAL1G160: Lysophospholipase L1 (2-acylglycerophosphoglycerol, n-C16:0) | 1-Acyl-sn-glycero-3-phosphoglycerol (n-C16:0) + Water -> Glycerophosphoglycerol + proton + Hexadecanoate (n-C16:0) | cytoplasm | 3.1.1.5 | X537_RS03980 | -
LPLIPAL1G161: Lysophospholipase L1 (2-acylglycerophosphoglycerol, n-C16:1) | 1-Acyl-sn-glycero-3-phosphoglycerol (n-C16:1) + Water -> Glycerophosphoglycerol + proton + Hexadecenoate (n-C16:1) | cytoplasm | 3.1.1.5 | X537_RS03980 | -
LPLIPAL1G180: Lysophospholipase L1 (2-acylglycerophosphoglycerol, n-C18:0) | 1-Acyl-sn-glycero-3-phosphoglycerol (n-C18:0) + Water -> Glycerophosphoglycerol + proton + octadecanoate (n-C18:0) | cytoplasm | 3.1.1.5 | X537_RS03980 | -
LPLIPAL1G181: Lysophospholipase L1 (2-acylglycerophosphoglycerol, n-C18:1) | 1-Acyl-sn-glycero-3-phosphoglycerol (n-C18:1) + Water -> Glycerophosphoglycerol + proton + octadecenoate (n-C18:1) | cytoplasm | 3.1.1.5 | X537_RS03980 | -
LPLIPAL2A120: Lysophospholipase L2 (2-acylglycerophosphotidate, n-C12:0) | 2-dodecanoyl-sn-glycerol 3-phosphate + Water -> laurate + Glycerol 3-phosphate + 2 proton | cytoplasm | 3.1.1.5 | X537_RS03980 | -
LPLIPAL2A140: Lysophospholipase L2 (2-acylglycerophosphotidate, n-C14:0) | 2-tetradecanoyl-sn-glycerol 3-phosphate + Water -> Glycerol 3-phosphate + 2 proton + tetradecanoate (n-C14:0) | cytoplasm | 3.1.1.5 | X537_RS03980 | -
LPLIPAL2A141: Lysophospholipase L2 (2-acylglycerophosphotidate, n-C14:1) | 2-tetradec-7-enoyl-sn-glycerol 3-phosphate + Water -> Glycerol 3-phosphate + 2 proton + tetradecenoate (n-C14:1) | cytoplasm | 3.1.1.5 | X537_RS03980 | -
LPLIPAL2A160: Lysophospholipase L2 (2-acylglycerophosphotidate, n-C16:0) | 2-hexadecanoyl-sn-glycerol 3-phosphate + Water -> Glycerol 3-phosphate + 2 proton + Hexadecanoate (n-C16:0) | cytoplasm | 3.1.1.5 | X537_RS03980 | -
LPLIPAL2A161: Lysophospholipase L2 (2-acylglycerophosphotidate, n-C16:1) | 2-hexadec-9-enoyl-sn-glycerol 3-phosphate + Water -> Glycerol 3-phosphate + 2 proton + Hexadecenoate (n-C16:1) | cytoplasm | 3.1.1.5 | X537_RS03980 | -
LPLIPAL2A180: Lysophospholipase L2 (2-acylglycerophosphotidate, n-C18:0) | 2-octadecanoyl-sn-glycerol 3-phosphate + Water -> Glycerol 3-phosphate + 2 proton + octadecanoate (n-C18:0) | cytoplasm | 3.1.1.5 | X537_RS03980 | -
LPLIPAL2A181: Lysophospholipase L2 (2-acylglycerophosphotidate, n-C18:1) | 2-octadec-11-enoyl-sn-glycerol 3-phosphate + Water -> Glycerol 3-phosphate + 2 proton + octadecenoate (n-C18:1) | cytoplasm | 3.1.1.5 | X537_RS03980 | -
LPLIPAL2E120: Lysophospholipase L2 (2-acylglycerophosphoethanolamine, n-C12:0) | 2-Acyl-sn-glycero-3-phosphoethanolamine (n-C12:0) + Water -> laurate + sn-Glycero-3-phosphoethanolamine + proton | cytoplasm | 3.1.1.5 | X537_RS03980 | -
LPLIPAL2E140: Lysophospholipase L2 (2-acylglycerophosphoethanolamine, n-C14:0) | 2-Acyl-sn-glycero-3-phosphoethanolamine (n-C14:0) + Water -> sn-Glycero-3-phosphoethanolamine + proton + tetradecanoate (n-C14:0) | cytoplasm | 3.1.1.5 | X537_RS03980 | -
LPLIPAL2E141: Lysophospholipase L2 (2-acylglycerophosphoethanolamine, n-C14:1) | 2-Acyl-sn-glycero-3-phosphoethanolamine (n-C14:1) + Water -> sn-Glycero-3-phosphoethanolamine + proton + tetradecenoate (n-C14:1) | cytoplasm | 3.1.1.5 | X537_RS03980 | -
LPLIPAL2E160: Lysophospholipase L2 (2-acylglycerophosphoethanolamine, n-C16:0) | 2-Acyl-sn-glycero-3-phosphoethanolamine (n-C16:0) + Water -> sn-Glycero-3-phosphoethanolamine + proton + Hexadecanoate (n-C16:0) | cytoplasm | 3.1.1.5 | X537_RS03980 | -
LPLIPAL2E161: Lysophospholipase L2 (2-acylglycerophosphoethanolamine, n-C16:1) | 2-Acyl-sn-glycero-3-phosphoethanolamine (n-C16:1) + Water -> sn-Glycero-3-phosphoethanolamine + proton + Hexadecenoate (n-C16:1) | cytoplasm | 3.1.1.5 | X537_RS03980 | -
LPLIPAL2E180: Lysophospholipase L2 (2-acylglycerophosphoethanolamine, n-C18:0) | 2-Acyl-sn-glycero-3-phosphoethanolamine (n-C18:0) + Water -> sn-Glycero-3-phosphoethanolamine + proton + octadecanoate (n-C18:0) | cytoplasm | 3.1.1.5 | X537_RS03980 | -
LPLIPAL2E181: Lysophospholipase L2 (2-acylglycerophosphoethanolamine, n-C18:1) | 2-Acyl-sn-glycero-3-phosphoethanolamine (n-C18:1) + Water -> sn-Glycero-3-phosphoethanolamine + proton + octadecenoate (n-C18:1) | cytoplasm | 3.1.1.5 | X537_RS03980 | -
LPLIPAL2G120: Lysophospholipase L2 (2-acylglycerophosphoglycerol, n-C12:0) | 2-Acyl-sn-glycero-3-phosphoglycerol (n-C12:0) + Water -> laurate + Glycerophosphoglycerol + proton | cytoplasm | 3.1.1.5 | X537_RS03980 | -
LPLIPAL2G140: Lysophospholipase L2 (2-acylglycerophosphoglycerol, n-C14:0) | 2-Acyl-sn-glycero-3-phosphoglycerol (n-C14:0) + Water -> Glycerophosphoglycerol + proton + tetradecanoate (n-C14:0) | cytoplasm | 3.1.1.5 | X537_RS03980 | -
LPLIPAL2G141: Lysophospholipase L2 (2-acylglycerophosphoglycerol, n-C14:1) | 2-Acyl-sn-glycero-3-phosphoglycerol (n-C14:1) + Water -> Glycerophosphoglycerol + proton + tetradecenoate (n-C14:1) | cytoplasm | 3.1.1.5 | X537_RS03980 | -
LPLIPAL2G160: Lysophospholipase L2 (2-acylglycerophosphoglycerol, n-C16:0) | 2-Acyl-sn-glycero-3-phosphoglycerol (n-C16:0) + Water -> Glycerophosphoglycerol + proton + Hexadecanoate (n-C16:0) | cytoplasm | 3.1.1.5 | X537_RS03980 | -
LPLIPAL2G161: Lysophospholipase L2 (2-acylglycerophosphoglycerol, n-C16:1) | 2-Acyl-sn-glycero-3-phosphoglycerol (n-C16:1) + Water -> Glycerophosphoglycerol + proton + Hexadecenoate (n-C16:1) | cytoplasm | 3.1.1.5 | X537_RS03980 | -
LPLIPAL2G180: Lysophospholipase L2 (2-acylglycerophosphoglycerol, n-C18:0) | 2-Acyl-sn-glycero-3-phosphoglycerol (n-C18:0) + Water -> Glycerophosphoglycerol + proton + octadecanoate (n-C18:0) | cytoplasm | 3.1.1.5 | X537_RS03980 | -
LPLIPAL2G181: Lysophospholipase L2 (2-acylglycerophosphoglycerol, n-C18:1) | 2-Acyl-sn-glycero-3-phosphoglycerol (n-C18:1) + Water -> Glycerophosphoglycerol + proton + octadecenoate (n-C18:1) | cytoplasm | 3.1.1.5 | X537_RS03980 | -